# Cardiolipin Biosynthesis CL(14:0(3-OH)/12:0(3-OH)/14:0(3-OH)/12:0(3-OH)) (SMP0671053)

Organism: Escherichia coli (strain ATCC 55124 / KO11)
Category: Metabolite Pathway / Metabolic
Propagated by homology from SMP0641391

## Summary
Phospholipids are membrane components in E. coli. The major phospholipids of E. coli are phosphatidylethanolamine, phosphatidylglycerol, and cardiolipin. All phospholipids contain sn-glycerol-3-phosphate esterified with fatty acids at the sn-1 and sn-2 positions. The reaction starts from a glycerone phosphate (dihydroxyacetone phosphate) produced in glycolysis. The glycerone phosphate is transformed into an sn-glycerol 3-phosphate (glycerol 3 phosphate) by NADPH-driven glycerol-3-phosphate dehydrogenase. sn-Glycerol 3-phosphate is transformed to a 1-acyl-sn-glycerol 3-phosphate (lysophosphatidic acid). This can be achieved by an sn-glycerol-3-phosphate acyltransferase that interacts either with a long-chain acyl-CoA or with an acyl-[acp]. The 1-acyl-sn-glycerol 3-phosphate is transformed into a 1,2-diacyl-sn-glycerol 3-phosphate (phosphatidic acid) through a 1-acylglycerol-3-phosphate O-acyltransferase. This compound is then converted into a CPD-diacylglycerol through a CTP phosphatidate cytididyltransferase. CPD-diacylglycerol can be transformed either into an L-1-phosphatidylserine or an L-1-phosphatidylglycerol-phosphate through a phosphatidylserine synthase or a phosphatidylglycerophosphate synthase, respectively. The L-1-phosphatidylserine transforms into L-1-phosphatidylethanolamine through a phosphatidylserine decarboxylase. On the other hand, L-1-phosphatidylglycerol-phosphate gets transformed into an L-1-phosphatidyl-glycerol through a phosphatidylglycerophosphatase. These 2 products combine to produce a cardiolipin and an ethanolamine. The L-1 phosphatidyl-glycerol can also interact with cardiolipin synthase resulting in a glycerol and a cardiolipin.